One subsystem of Lactobacillus paracasei subsp. paracasei Lpp120 (Tjmoutinho/Lactobacillus), a genome-scale metabolic model of Lacticaseibacillus paracasei subsp. paracasei Lpp120: 7 reactions and 5 genes.
The model file names no subsystems; reactions are grouped by the subsystem or pathway that their identifiers have in BiGG, VMH, KEGG or MetaCyc, so a group may be only a fragment of its pathway.

1. UDP-N-acetylmuramoyl-L-alanyl-D-glutamate:L-lysine gamma-ligase (ADP-forming), EC 6.3.2.7
   ATP + L-Lysine + UDP-N-acetylmuramoyl-L-alanyl-D-glutamate <-> ADP + Phosphate + H+ + UDP-N-acetylmuramoyl-L-alanyl-D-glutamyl-L-lysine  (cytosol)
   Genes: 1256223_._3_._peg_._537

2. Undecaprenyl-diphosphate phosphohydrolase, EC 3.6.1.27
   H2O + Bactoprenyl diphosphate -> Phosphate + 2 H+ + Undecaprenylphosphate  (cytosol)
   Genes: 1256223_._3_._peg_._1039

3. UDPMurAc(oyl-L-Ala-D-gamma-Glu-L-Lys-D-Ala-D-Ala):undecaprenyl-phosphate phospho-N-acetylmuramoyl-pentapeptide-transferase, EC 2.7.8.13
   Undecaprenylphosphate + UDPMurAc(oyl-L-Ala-D-gamma-Glu-L-Lys-D-Ala-D-Ala) <-> UMP + MurAc(oyl-L-Ala-D-gamma-Glu-L-Lys-D-Ala-D-Ala)-diphospho- undecaprenol  (cytosol)
   Genes: 1256223_._3_._peg_._2042

4. UDP-N-acetylmuramoyl-L-alanyl-gamma-D-glutamyl-meso-2,6-diaminopimeloyl-D-alanyl-D-alanine:undecaprenyl-phosphate phospho-N-acetylmuramoyl-pentapeptide-transferase, EC 2.7.8.13
   Undecaprenylphosphate + UDP-N-acetylmuramoyl-L-alanyl-D-glutamyl-6-carboxy-L-lysyl-D-alanyl- D-alanine <-> UMP + Undecaprenyl-diphospho-N-acetylmuramoyl-L-alanyl-D-glutamyl-meso-2-6-diaminopimeloyl-D-alanyl-D-alanine  (cytosol)
   Genes: 1256223_._3_._peg_._2042

5. UDP-N-acetyl-D-glucosamine:undecaprenyl-diphospho-N-acetylmuramoyl-L-alanyl-gamma-D-glutamyl-meso-2,6-diaminopimeloyl-D-alanyl-D-alanine 4-beta-N-acetylglucosaminlytransferase, EC 2.4.1.227
   UDP-N-acetylglucosamine + Undecaprenyl-diphospho-N-acetylmuramoyl-L-alanyl-D-glutamyl-meso-2-6-diaminopimeloyl-D-alanyl-D-alanine <-> UDP + Undecaprenyl-diphospho-N-acetylmuramoyl--N-acetylglucosamine-L-ala-D-glu-meso-2-6-diaminopimeloyl-D-ala-D-ala  (cytosol)
   Genes: 1256223_._3_._peg_._2044

6. UDP-N-acetyl-D-glucosamine:N-acetyl-alpha-D-muramyl(oyl-L-Ala-gamma-D-Glu-L-Lys-D-Ala-D-Ala)-diphosphoundecaprenol 4-beta-N-acetylglucosaminlytransferase, EC 2.4.1.227
   UDP-N-acetylglucosamine + MurAc(oyl-L-Ala-D-gamma-Glu-L-Lys-D-Ala-D-Ala)-diphospho- undecaprenol <-> UDP + Undecaprenyl-diphospho-N-acetylmuramoyl-(N-acetylglucosamine)-L-alanyl-gamma-D-glutamyl-L-lysyl-D-alanyl-D-alanine  (cytosol)
   Genes: 1256223_._3_._peg_._2044

7. Undecaprenyl-diphospho-N-acetylmuramoyl-(N-acetylglucosamine)-L-alanyl-gamma-D-glutamyl-L-lysyl-D-alanyl-D-alanine:ammonia ligase (ADP-forming), EC 6.3.5.-
   ATP + NH3 + Undecaprenyl-diphospho-N-acetylmuramoyl-(N-acetylglucosamine)-L-alanyl-gamma-D-glutamyl-L-lysyl-D-alanyl-D-alanine -> ADP + Phosphate + H+ + Undecaprenyl-diphospho-N-acetylmuramoyl-(N-acetylglucosamine)-L-alanyl-D-isoglutaminyl-L-lysyl-D-alanyl-D-alanine  (cytosol)
   Genes: 1256223_._3_._peg_._874

Subsystem: Peptidoglycan biosynthesis